L-proline biosynthesis III in an organism or community that the file does not name
Subsystem of L_lactis_NZ9000 (DriesClose/Validation-PaRMMoSaHN), a genome-scale metabolic model of an organism or community that the file does not name. It holds 6 reactions and 1 gene.

reaction | equation | compartment | EC | gene rule | PMID
rxn02356_c0: trans-4-Hydroxy-L-proline:NAD+ 5-oxidoreductase | NAD + trans-4-Hydroxy-L-proline → 2 H+ + NADH + 3-Hydroxy-L-1-pyrroline-5-carboxylate | cytosol | 1.5.1.2 | KDHFCO_10730 | -
rxn02358_c0: trans-4-Hydroxy-L-proline:NADP+ 5-oxidoreductase | NADP + trans-4-Hydroxy-L-proline → 2 H+ + NADPH + 3-Hydroxy-L-1-pyrroline-5-carboxylate | cytosol | 1.5.1.2 | KDHFCO_10730 | -
rxn02374_c0: L-glutamate 5-semialdehyde dehydratase (spontaneous) | L-Glutamate5-semialdehyde → H2O + H+ + 1-Pyrroline-5-carboxylate | cytosol | - | - | -
rxn00929_c0: L-Proline:NAD+ 5-oxidoreductase | 2 H+ + NADH + 1-Pyrroline-5-carboxylate → NAD + L-Proline | cytosol | 1.5.1.2 | KDHFCO_10730 | -
rxn13741_c0: proline oxidase | L-Proline + Ubiquinone-8 → H+ + 1-Pyrroline-5-carboxylate + Ubiquinol-8 | cytosol | 1.5.1.2 | KDHFCO_10730 | -
rxn00931_c0: L-Proline:NADP+ 5-oxidoreductase | 2 H+ + NADPH + 1-Pyrroline-5-carboxylate → NADP + L-Proline | cytosol | 1.5.1.2 | KDHFCO_10730 | -